Nucleotide Salvage Pathway in Homo sapiens
Subsystem of Empty model structure (qLSLab/integrate), a genome-scale metabolic model of Homo sapiens. It holds 17 reactions and 17 genes.
The model file names no subsystems; reactions are grouped by the subsystem or pathway that their identifiers have in BiGG, VMH, KEGG or MetaCyc, so a group may be only a fragment of its pathway.

1. APRT (ADPT), EC 2.4.2.7, 2.4.2.8
   adeninec + PRPPc => AMPc + Ppic  (cytosol)
   Genes: APRT

2. cAK (ADK1), EC 2.7.4.3
   AMPc + ATPc => 2 ADPc  (cytosol)
   Genes: AK2 or AK1 or AK7 or AK5

3. CMPK2 (URIDK2r), EC 2.7.4.13, 2.7.4.4, 2.7.4.9
   ADPc + dUDPc => ATPc + dUMPc  (cytosol)
   Genes: DTYMK

4. GUK1 (GK1), EC 2.7.4.8
   ATPc + GMPc => ADPc + GDPc  (cytosol)
   Genes: GUK1

5. NME2 (NDPK3), EC 2.7.4.6
   ADPc + CTPc <=> ATPc + CDPc  (cytosol)
   Genes: NME3 or NME7 or NME6 or (NME1 and NME2)

6. CMPK1 (UMPK), EC 2.7.4.14, 2.7.4.22, 2.7.4.4
   ATPc + UMPc => ADPc + UDPc  (cytosol)
   Genes: CMPK1

7. NME1 (NDPK2), EC 2.7.4.6
   ATPc + UDPc => ADPc + UTPc  (cytosol)
   Genes: NME3 or NME7 or NME6 or (NME1 and NME2)

8. CMPK3 (CYTK1), EC 2.7.4.14, 2.7.4.25
   ATPc + CMPc => ADPc + CDPc  (cytosol)
   Genes: CMPK1

9. ADK (ADNK1), EC 2.7.1.20, 2.7.1.74
   adenosinec + ATPc => ADPc + AMPc + Hc  (cytosol)
   Genes: ADK

10. GTPsynth (NDPK1), EC 2.7.4.6
   ATPc + GDPc => ADPc + GTPc  (cytosol)
   Genes: NME3 or NME7 or NME6 or (NME1 and NME2)

11. dGTPsynth (NDPK5), EC 2.7.4.6
   ATPc + dGDPc => ADPc + dGTPc  (cytosol)
   Genes: NME3 or NME7 or NME6 or (NME1 and NME2)

12. dATPsynth (NDPK8), EC 2.7.4.6
   ATPc + dADPc => ADPc + dATPc  (cytosol)
   Genes: NME3 or NME7 or NME6 or (NME1 and NME2)

13. dCTPsynth (NDPK7), EC 2.7.4.6
   ATPc + dCDPc => ADPc + dCTPc  (cytosol)
   Genes: NME3 or NME7 or NME6 or (NME1 and NME2)

14. dTDPsynth (DTMPK), EC 2.7.4.12, 2.7.4.13, 2.7.4.9
   ATPc + dTMPc => ADPc + dTDPc  (cytosol)

15. dTTPsynth (NDPK4), EC 2.7.4.6
   ATPc + dTDPc => ADPc + dTTPc  (cytosol)
   Genes: NME3 or NME7 or NME6 or (NME1 and NME2)

16. Thymidine kinase (ATP:thymidine) (TMDK1), EC 2.7.1.145, 2.7.1.21
   Thymidine + ATPc => dTMPc + ADPc + Hc  (cytosol)
   Genes: TK2 or TK1

17. TYMS (TMDS), EC 2.1.1.45
   dUMPc + 5_10methyleneTHFc => dihydrofolatec + dTMPc  (cytosol)
   Genes: TYMS

Genes: GUK1, AK2, AK1, AK7, AK5, CMPK1, TYMS, DTYMK, NME3, NME7, NME6, NME1, NME2, APRT, ADK, TK2, TK1